Nitrogen metabolism - Bordetella bronchiseptica 253
KEGG pathway bbh00910
Organism: Bordetella bronchiseptica 253 (Prokaryotes > Bacteria > Betaproteobacteria > Bordetella)
Genes are placed on KEGG's reference pathway by orthology. The organism may not use every step.
Class: Metabolism > Energy metabolism

Dissimilatory nitrate reduction, nitrate => ammonia (module M00530, partly present)
1. Nitrate => Nitrite. Nitrite + Acceptor + H2O <=> Nitrate + Reduced acceptor (R00798, EC 1.7.99.-). Catalysed by nitrate reductase (cytochrome): napA (BN112_0602); nitrate reductase (cytochrome), electron transfer subunit: napB (BN112_0603). Alternatively: 2 Ferrocytochrome + Nitrate <=> 2 Ferricytochrome + Nitrite + H2O (R03071, EC 1.9.6.1). Catalysed by nitrate reductase (cytochrome): napA.
2. Nitrite => Ammonia. Reaction R00787 or R05712. No gene is listed for this step.

Further reactions
L-Glutamate <=> Ammonia. L-Glutamate + NAD+ + H2O <=> 2-Oxoglutarate + Ammonia + NADH + H+ (R00243, EC 1.4.1.3). Catalysed by glutamate dehydrogenase (NAD(P)+): gdhA (BN112_0462).
L-Glutamate <=> Ammonia. L-Glutamate + NADP+ + H2O <=> 2-Oxoglutarate + Ammonia + NADPH + H+ (R00248, EC 1.4.1.13, 1.4.1.3, 1.4.1.4). Catalysed by glutamate dehydrogenase (NAD(P)+): gdhA; glutamate dehydrogenase (NADP+): gdhA (BN112_3887); glutamate synthase (NADPH) large chain: gltB (BN112_3590); glutamate synthase (NADPH) small chain: BN112_3589.
L-Glutamine => L-Glutamate. 2 L-Glutamate + NADP+ <=> L-Glutamine + 2-Oxoglutarate + NADPH + H+ (R00114, EC 1.4.1.13). Catalysed by glutamate synthase (NADPH) large chain: gltB; glutamate synthase (NADPH) small chain: BN112_3589.
CO2 => HCO3-. HCO3- + H+ <=> CO2 + H2O (R10092, EC 4.2.1.1). Catalysed by carbonic anhydrase: BN112_1982, BN112_3007.
2-Nitropropane => Nitrite. Ethylnitronate + Oxygen + Reduced FMN <=> Acetaldehyde + Nitrite + FMN + H2O (R00025, EC 1.13.12.16). Catalysed by nitronate monooxygenase: BN112_2200, BN112_3836.
Formamide => Ammonia + Formate. Formamide + H2O <=> Formate + Ammonia (R00524, EC 3.5.1.49). Catalysed by formamidase: fmdA (BN112_2054).
Nitrile => Ammonia. Nitrile + 2 H2O <=> Carboxylate + Ammonia (R00540, EC 3.5.5.1). Catalysed by nitrilase: BN112_2334.
